Sphingolipid metabolism in Escherichia coli O26:H11 str. 11368
Subsystem of Escherichia_23 (cgj-tang/MAMBO_MCMC_run), a genome-scale metabolic model of Escherichia coli O26:H11 str. 11368. It holds 4 reactions and 3 genes.
The model file names no subsystems; reactions are grouped by the subsystem or pathway that their identifiers have in BiGG, VMH, KEGG or MetaCyc, so a group may be only a fragment of its pathway.

1. beta-D-Galactosyl-1,4-beta-D-glucosylceramide galactohydrolase, EC 3.2.1.23
   H2O + LacCer ⇌ Galactose + Glucocerebroside  (cytosol_0)
   Genes: fig|573235.3.peg.378

2. beta-D-Galactosyl-1,4-beta-D-glucosylceramide galactohydrolase, EC 3.2.1.23
   H2O + LacCer ⇌ beta D-Galactose + Glucocerebroside  (cytosol_0)
   Genes: fig|573235.3.peg.378

3. ceramide:phosphatidylcholine cholinephosphotransferase, EC 2.7.8.27
   Ceramide + Lecithin ⇌ Sphingomyelin + 1,2-Diacyl-sn-glycerol  (cytosol_0)
   Genes: fig|573235.3.peg.3311

4. Sphingomyelin cholinephosphohydrolase, EC 3.1.4.12
   H2O + Sphingomyelin ⇌ H+ + Ceramide + Phosphocholine  (cytosol_0)
   Genes: fig|573235.3.peg.5561

Genes: fig|573235.3.peg.378, fig|573235.3.peg.3311, fig|573235.3.peg.5561